One subsystem of gapfilled_cpd00015_c0 (C-CoMP-STC/GEM-mit1002), a genome-scale metabolic model of an organism or community that the file does not name: 23 reactions and 14 genes.
The model file names no subsystems; reactions are grouped by the subsystem or pathway that their identifiers have in BiGG, VMH, KEGG or MetaCyc, so a group may be only a fragment of its pathway.

1. ATP:D-ribose 5-phosphotransferase, EC 2.7.1.15
   ATP + D-Ribose -> ADP + H+ + ribose-5-phosphate  (cytosol)
   Genes: 2885

2. D-ribose-5-phosphate aldose-ketose-isomerase, EC 5.3.1.6
   ribose-5-phosphate <-> D-Ribulose5-phosphate  (cytosol)
   Genes: 2889

3. D-Ribulose-5-phosphate 3-epimerase, EC 5.1.3.1
   D-Ribulose5-phosphate <-> D-Xylulose5-phosphate  (cytosol)
   Genes: 425

4. Sedoheptulose-7-phosphate:D-glyceraldehyde-3-phosphate glycolaldehyde transferase, EC 2.2.1.1
   Glyceraldehyde3-phosphate + Sedoheptulose7-phosphate <-> ribose-5-phosphate + D-Xylulose5-phosphate  (cytosol)
   Genes: 839

5. ATP:D-ribose-5-phosphate diphosphotransferase, EC 2.7.6.1
   ATP + ribose-5-phosphate <-> AMP + H+ + PRPP  (cytosol)
   Genes: 1447 or 1448

6. D-Ribose 1,5-phosphomutase, EC 5.4.2.2, 5.4.2.7
   Ribose 1-phosphate <-> ribose-5-phosphate  (cytosol)

7. D-ribose-5-phosphate aldose-ketose-isomerase, EC 5.3.1.6
   alpha-D-Ribose 5-phosphate <-> D-Ribulose5-phosphate  (cytosol)

8. D-arabino-hex-3-ulose-6-phosphate formaldehyde-lyase (D-ribulose-5-phosphate-forming), EC 4.1.2.43
   Formaldehyde + D-Ribulose5-phosphate <-> D-arabino-6-Phospho-hex-3-ulose  (cytosol)

9. D-arabino-hex-3-ulose-6-phosphate isomerase, EC 5.3.1.27
   D-arabino-6-Phospho-hex-3-ulose <-> 6-O-phosphonato-beta-D-fructofuranose  (cytosol)

10. TRANSALDOL-RXN, EC 2.2.1.2
   Glyceraldehyde3-phosphate + Sedoheptulose7-phosphate <-> D-Erythrose4-phosphate + 6-O-phosphonato-beta-D-fructofuranose  (cytosol)

11. sedoheptulose-7-phosphate:D-glyceraldehyde-3-phosphate glyceronetransferase, EC 2.2.1.2
   Glyceraldehyde3-phosphate + Sedoheptulose7-phosphate <-> D-fructose-6-phosphate + D-Erythrose4-phosphate  (cytosol)
   Genes: 2976

12. Deoxyribokinase, EC 2.7.1.15
   ADP + H+ + deoxyribose-5-phosphate <-> ATP + Thyminose  (cytosol)
   Genes: 2885

13. beta-D-Glucose-6-phosphate:NADP+ 1-oxoreductase, EC 1.1.1.49
   NADP + beta-D-Glucose 6-phosphate <-> NADPH + H+ + 6-phospho-D-glucono-1-5-lactone  (cytosol)

14. 6-Phospho-D-glucono-1,5-lactone lactonohydrolase, EC 3.1.1.31
   H2O + 6-phospho-D-glucono-1-5-lactone -> H+ + 6-Phospho-D-gluconate  (cytosol)
   Genes: 2323

15. 6-Phospho-D-gluconate hydro-lyase(2-dehydro-3-deoxy-6-phospho-D-gluconate-forming), EC 4.2.1.12
   6-Phospho-D-gluconate -> H2O + 2-Keto-3-deoxy-6-phosphogluconate  (cytosol)
   Genes: 2322

16. 2-dehydro-3-deoxy-D-gluconate-6-phosphate D-glyceraldehyde-3-phosphate-lyase, EC 4.1.2.-, 4.1.2.14
   2-Keto-3-deoxy-6-phosphogluconate <-> Pyruvate + Glyceraldehyde3-phosphate  (cytosol)
   Genes: 2320 or 2349

17. 6-Phospho-D-gluconate:NADP+ 2-oxidoreductase (decarboxylating), EC 1.1.1.351, 1.1.1.44
   NADP + 6-Phospho-D-gluconate -> NADPH + CO2 + D-Ribulose5-phosphate  (cytosol)
   Genes: 2314

18. 6-Phospho-D-gluconate hydro-lyase(2-dehydro-3-deoxy-6-phospho-D-gluconate-forming), EC 4.2.1.12
   6-Phospho-D-gluconate -> H2O + 2-Dehydro-3-deoxy-D-galactonate 6-phosphate  (cytosol)
   Genes: 2322

19. ATP:D-Gluconate 6-phosphotransferase, EC 2.7.1.12
   ATP + GLCN <-> ADP + H+ + 6-Phospho-D-gluconate  (cytosol)

20. D-gluconate hydro-lyase (2-dehydro-3-deoxy-D-gluconate-forming), EC 4.2.1.140, 4.2.1.39
   GLCN -> H2O + 2-keto-3-deoxygluconate  (cytosol)

21. ATP:2-dehydro-3-deoxy-D-gluconate 6-phosphotransferase, EC 2.7.1.178, 2.7.1.45
   ATP + 2-keto-3-deoxygluconate -> ADP + H+ + 2-Keto-3-deoxy-6-phosphogluconate  (cytosol)
   Genes: 3194 or 2350

22. 2-dehydro-3-deoxy-D-gluconate D-glyceraldehyde-lyase (pyruvate-forming), EC 4.1.2.-, 4.1.2.51
   2-keto-3-deoxygluconate -> Pyruvate + D-Glyceraldehyde  (cytosol)

23. ATP:D-ribose-5-phosphate diphosphotransferase, EC 2.7.6.1
   ATP + alpha-D-Ribose 5-phosphate -> AMP + H+ + PRPP  (cytosol)

Genes: 2320, 2349, 2889, 2885, 2322, 3194, 2350, 425, 2323, 2976, 1447, 1448, 2314, 839

Subsystem: Pentose phosphate pathway